Inositol phosphate metabolism in Corynebacterium pseudotuberculosis 3/99-5
Subsystem of Path2Models BMID000000140262, a genome-scale metabolic model of Corynebacterium pseudotuberculosis 3/99-5. It holds 6 reactions and 8 genes.
The model assigns no subsystems; reactions are grouped by the KEGG pathway of their KEGG reaction, so a group may be only a fragment of its pathway. Arrows are two-way because the pipeline did not curate directions.

1. D-glyceraldehyde-3-phosphate aldose-ketose-isomerase (MNXR5115_i), EC 5.3.1.1
   glycerone phosphate <=> D-glyceraldehyde 3-phosphate  (intracellular)
   Genes: Cp3995_1129 or MetaCyc_GJTM_1162_MONOMER
   KEGG R01015

2. 1D-myo-inositol-3-phosphate lyase (isomerizing) (MNXR60386_i), EC 5.5.1.4
   beta-D-glucose 6-phosphate(2-) <=> 1D-myo-inositol 3-phosphate(2-)  (intracellular)
   Genes: Cp3995_0068 or MetaCyc_GJTM_72_MONOMER
   KEGG R07324

3. 1D-myo-Inositol 3-phosphate phosphohydrolase (MNXR3546_i), EC 3.1.3.25
   H2O + 1D-myo-inositol 3-phosphate(2-) <=> myo-inositol + phosphate  (intracellular)
   Genes: Cp3995_1391 or MetaCyc_GJTM_600_MONOMER
   KEGG R01187

4. 1D-myo-Inositol 4-phosphate phosphohydrolase (MNXR3547_i), EC 3.1.3.25
   H2O + 1D-myo-inositol 4-phosphate(2-) <=> myo-inositol + phosphate  (intracellular)
   Genes: Cp3995_1391
   KEGG R01186

5. 1D-myo-Inositol 1-phosphate phosphohydrolase (MNXR3542_i), EC 3.1.3.25
   H2O + 1D-myo-inositol 1-phosphate(2-) <=> myo-inositol + phosphate  (intracellular)
   Genes: Cp3995_1391 or MetaCyc_GJTM_1429_MONOMER
   KEGG R01185

6. CDP-diacylglycerol:myo-inositol 3-phosphatidyltransferase (MNXR8432_i), EC 2.7.8.11
   H(+) + CMP + a 1-phosphatidyl-1D-myo-inositol <=> myo-inositol + a CDP-diacylglycerol  (intracellular)
   Genes: MetaCyc_GJTM_1244_MONOMER
   KEGG R01802

Genes: Cp3995_1129, MetaCyc_GJTM_1162_MONOMER, Cp3995_1391, MetaCyc_GJTM_600_MONOMER, Cp3995_0068, MetaCyc_GJTM_72_MONOMER, MetaCyc_GJTM_1429_MONOMER, MetaCyc_GJTM_1244_MONOMER